P_copri_DSM18205 (cumbof/muODE): S-adenosyl-L-methionine cycle II
Organism: an organism or community that the file does not name
4 reactions and 2 genes.

1. 5-Methyltetrahydropteroyltri-L-glutamate:L-homocysteine S-methyltransferase, EC 2.1.1.14
   Homocysteine + 5-Methyltetrahydropteroyltri-L-glutamate → L-Methionine + Tetrahydropteroyltri-L-glutamate  (cytosol)

2. ATP:L-methionine S-adenosyltransferase, EC 2.5.1.6
   H2O + ATP + L-Methionine → PPi + Phosphate + H+ + S-Adenosyl-L-methionine  (cytosol)
   Genes: NZ_GG662007_1_546

3. 5-methyltetrahydropteroyltri-L-glutamate:L-selenohomocysteine Se-methyltransferase, EC 2.1.1.13
   5-Methyltetrahydropteroyltri-L-glutamate + Selenohomocysteine ⇌ Tetrahydropteroyltri-L-glutamate + Selenomethionine  (cytosol)
   Genes: NZ_GG662007_1_103

4. ATP:L-selenomethione S-adenosyltransferase, EC 2.5.1.6
   H2O + ATP + Selenomethionine → PPi + Phosphate + H+ + Se-Adenosylselenomethionine  (cytosol)
   Genes: NZ_GG662007_1_546